Selenocompound metabolism in Coriobacterium glomerans (strain ATCC 49209 / DSM 20642 / JCM 10262 / PW2)
Subsystem of Path2Models BMID000000140448, a genome-scale metabolic model of Coriobacterium glomerans (strain ATCC 49209 / DSM 20642 / JCM 10262 / PW2). It holds 6 reactions and 5 genes.
The model assigns no subsystems; reactions are grouped by the KEGG pathway of their KEGG reaction, so a group may be only a fragment of its pathway. Arrows are two-way because the pipeline did not curate directions.

1. Hydrogen selenide:NADP+ oxidoreductase, EC 1.8.1.2, 1.8.1.9
   2 H(+) + 3 H2O + 3 NADP(+) + hydrogen selenide <=> 5 H(+) + selenous acid + 3 NADPH  (intracellular)
   Genes: Corgl_0966

2. Selenomethionine:tRNAMet ligase (AMP-forming), EC 6.1.1.10
   diphosphate(3-) + AMP + Sem-tRNA(Met) <=> L-selenomethionine + ATP + tRNA(Met)  (intracellular)
   Genes: Corgl_0354 or Corgl_1153

3. 5-methyltetrahydropteroyltri-L-glutamate:L-selenohomocysteine Se-methyltransferase, EC 2.1.1.13, 2.1.1.14
   5 H(+) + L-selenomethionine + tetrahydropteroyltri-L-glutamate(4-) <=> 5 H(+) + selenohomocysteine + 5-methyltetrahydropteroyltri-L-glutamate(4-)  (intracellular)
   Genes: Corgl_0195

4. L-selenocysteine selenide-lyase (L-alanine-forming), EC 4.4.1.16
   H(+) + L-alanine zwitterion + an oxidized electron acceptor + hydrogen selenide <=> AH2 + L-selenocysteine zwitterion  (intracellular)
   Genes: Corgl_1136

5. Se-methyl-L-selenocysteine methaneselenol-lyase (deaminating; pyruvate-forming), EC 4.4.1.16
   H2O + Se-methyl-L-selenocysteine zwitterion <=> NH4(+) + pyruvate + methylselenol  (intracellular)
   Genes: Corgl_1136

6. methaneselenol:NADP+ oxidoreductase, EC 1.8.1.9
   2 H2O + 2 NADP(+) + methylselenol <=> 2 H(+) + Methylselenic acid + 2 NADPH  (intracellular)
   Genes: Corgl_0966

Genes: Corgl_0966, Corgl_0354, Corgl_1153, Corgl_1136, Corgl_0195